One subsystem of ec042 (PaulineGHG/aucomana), a genome-scale metabolic model of an organism or community that the file does not name: 4 reactions and 4 genes.

reaction | equation | compartment | EC | gene rule | PMID
L-methionine:2-oxo-acid aminotransferase | L-methionine + a 2-oxo carboxylate ⇌ 4-(methylsulfanyl)-2-oxobutanoate + a proteinogenic amino acid | cytosol | - | EC042_0639 | -
Fenton reaction | hydrogen peroxide + Fe2+ → hydroxyl radical + OH- + Fe3+ | cytosol | - | - | -
RXN-12541 | 2 dioxygen + 2 Fe2+ → 2 superoxide + 2 Fe3+ | cytosol | - | - | -
superoxide dismutase [Cu-Zn] | 2 superoxide + 2 H+ → hydrogen peroxide + dioxygen | cytosol | - | (EC042_4281) or (EC042_1825) or (EC042_1816) | -

Subsystem: ethylene biosynthesis III (microbes)